Nitrogen metabolism - Bacillus licheniformis DSM 13 = ATCC 14580
KEGG pathway bld00910
Organism: Bacillus licheniformis DSM 13 = ATCC 14580 (Prokaryotes > Bacteria > Bacilli > Bacillus)
The steps and any description are KEGG's general ones. This genome's genes are matched to them by orthology.
Class: Metabolism > Energy metabolism

Assimilatory nitrate reduction, nitrate => ammonia (module M00531, complete in this genome):
1) Nitrate <=> Nitrite. Nitrite + Acceptor + H2O <=> Nitrate + Reduced acceptor (R00798, EC 1.7.99.-). Catalysed by nitrate reductase / nitrite oxidoreductase, alpha subunit: narG (BLi02074); nitrate reductase / nitrite oxidoreductase, beta subunit: narH (BLi02073); assimilatory nitrate reductase catalytic subunit: nasC (BLi00483); nitrate reductase gamma subunit: narI (BLi02071).
2) Nitrite => Ammonia. Ammonia + 3 NAD+ + 2 H2O <=> Nitrite + 3 NADH + 3 H+ (R00787, EC 1.7.1.4). Catalysed by nitrite reductase [NAD(P)H] small subunit: nasE (BLi00485); nitrite reductase [NAD(P)H] large subunit: nasB (BLi00482), nasD (BLi00484). Alternatively: Ammonia + 3 NADP+ + 2 H2O <=> Nitrite + 3 NADPH + 3 H+ (R00789, EC 1.7.1.4). Catalysed by nitrite reductase [NAD(P)H] small subunit: nasE; nitrite reductase [NAD(P)H] large subunit: nasB, nasD.

Further reactions:
Nitric oxide => Nitrous oxide. 2 Nitric oxide + 2 Ferrocytochrome c + 2 H+ <=> Nitrous oxide + 2 Ferricytochrome c + H2O (R00294, EC 1.7.2.5). Catalysed by nitric oxide reductase subunit B: norB (BLi02084).
Nitrate => Nitrite. Nitrate + Hydroquinone <=> Nitrite + Quinone + H2O (R09497, EC 1.7.5.1). Catalysed by nitrate reductase / nitrite oxidoreductase, alpha subunit: narG; nitrate reductase / nitrite oxidoreductase, beta subunit: narH; nitrate reductase gamma subunit: narI.
Carbamoyl phosphate => Carbamate. ATP + Carbamate <=> ADP + Carbamoyl phosphate (R01395, EC 2.7.2.2). Catalysed by carbamate kinase: cpkA (BLi01134), arcC (BLi04166).
Ammonia => L-Glutamine. ATP + L-Glutamate + Ammonia <=> ADP + Orthophosphate + L-Glutamine (R00253, EC 6.3.1.2). Catalysed by glutamine synthetase: glnA (BLi01993).
L-Glutamate <=> Ammonia. L-Glutamate + NAD+ + H2O <=> 2-Oxoglutarate + Ammonia + NADH + H+ (R00243, EC 1.4.1.2). Catalysed by glutamate dehydrogenase: gudB (BLi02435).
L-Glutamate <=> Ammonia. L-Glutamate + NADP+ + H2O <=> 2-Oxoglutarate + Ammonia + NADPH + H+ (R00248, EC 1.4.1.13, 1.4.1.4). Catalysed by glutamate dehydrogenase (NADP+): gdhA (BLi02964); glutamate synthase (NADPH) large chain: gltA (BLi02162); glutamate synthase (NADPH) small chain: gltB (BLi02161).
L-Glutamine => L-Glutamate. 2 L-Glutamate + NADP+ <=> L-Glutamine + 2-Oxoglutarate + NADPH + H+ (R00114, EC 1.4.1.13). Catalysed by glutamate synthase (NADPH) large chain: gltA; glutamate synthase (NADPH) small chain: gltB.
CO2 => HCO3-. HCO3- + H+ <=> CO2 + H2O (R10092, EC 4.2.1.1). Catalysed by carbonic anhydrase: ybcF (BLi00844), ytiB (BLi03211), yvdA (BLi03715); carbonic anhydrase: BLi00271.
2-Nitropropane => Nitrite. Ethylnitronate + Oxygen + Reduced FMN <=> Acetaldehyde + Nitrite + FMN + H2O (R00025, EC 1.13.12.16). Catalysed by nitronate monooxygenase: yrpB (BLi03299).

Other genes on the map:
nasA (BLi00365): nitrate transporter NasA [K02575]
narK (BLi02081): nitrite extrusion protein NarK [K02575]

Modules complete in this genome:
Assimilatory nitrate reduction, nitrate => ammonia (M00531)
